One subsystem of Path2Models BMID000000142060, a genome-scale metabolic model of Streptococcus pyogenes Alab49: 2 reactions and 2 genes.
The model assigns no subsystems; reactions are grouped by the KEGG pathway of their KEGG reaction, so a group may be only a fragment of its pathway. Arrows are two-way because the pipeline did not curate directions.

reaction | equation | compartment | EC | gene rule | PMID
R07771 | AMP + a [lipoyl-carrier protein] N6-lipoyl-L-lysine <=> lipoyl-AMP(1-) + apoprotein | intracellular | 2.7.7.63 | SPYALAB49_000783 or SPYALAB49_000919 | -
ATP:lipoate adenylyltransferase | H(+) + lipoate + ATP <=> diphosphate(3-) + lipoyl-AMP(1-) | intracellular | 2.7.7.63 | SPYALAB49_000783 or SPYALAB49_000919 | -

Genes: SPYALAB49_000783, SPYALAB49_000919

Subsystem: Lipoic acid metabolism